Pyruvate metabolism in Ehrlichia chaffeensis str. West Paces
Subsystem of 1249650.3 (emmamglass/ProbioticsAndWomensHealth), a genome-scale metabolic model of Ehrlichia chaffeensis str. West Paces. It holds 3 reactions and 3 genes.
The model file names no subsystems; reactions are grouped by the subsystem or pathway that their identifiers have in BiGG, VMH, KEGG or MetaCyc, so a group may be only a fragment of its pathway.
The model names genes by KEGG entries, such as ech:ECH_0175. These are probably homologs, not this organism's own genes.

1. Malate Dehydrogenase (Oxaloacetate Decarboxylating) (Nadp+), EC 1.1.1.40
   L-Malate + NADP <=> NADPH + CO2 + Pyruvate  (cytosol)
   Genes: ech:ECH_0175

2. Ppdk, EC 2.7.9.1
   ATP + Phosphate + Pyruvate => Phosphoenolpyruvate + PPi + AMP + 2 H+  (cytosol)
   Genes: echa:ECHHL_0280

3. Glyoxalase Ii, EC 3.1.2.6
   (R)-S-Lactoylglutathione + H2O <=> D-Lactate + GSH + H+  (cytosol)
   Genes: haxi:HAALTHF_35130n

Genes: ech:ECH_0175, echa:ECHHL_0280, haxi:HAALTHF_35130n